One subsystem of Buchnera aphidicola str. APS (Acyrthosiphon pisum) (ModelSEED/ProjectNotebooks), a genome-scale metabolic model of Buchnera aphidicola str. APS (Acyrthosiphon pisum): 6 reactions and 4 genes.
The model file names no subsystems; reactions are grouped by the subsystem or pathway that their identifiers have in BiGG, VMH, KEGG or MetaCyc, so a group may be only a fragment of its pathway.

1. L-Glutamine:D-fructose-6-phosphate aminotransferase (hexose, EC 2.6.1.16
   L-Glutamine + D-fructose-6-phosphate <-> L-Glutamate + D-Glucosamine phosphate  (cytosol)
   Genes: peg_35

2. L-Aspartate:2-oxoglutarate aminotransferase, EC 2.6.1.1
   L-Aspartate + 2-Oxoglutarate <-> Oxaloacetate + L-Glutamate  (cytosol)
   Genes: GAP

3. L-Aspartate:ammonia ligase (AMP-forming), EC 6.3.1.1, 6.3.5.4
   L-Aspartate + ATP + NH3 -> AMP + PPi + L-Asparagine  (cytosol)
   Genes: GAP

4. L-Citrulline:L-aspartate ligase (AMP-forming), EC 6.3.4.5
   L-Aspartate + Citrulline + ATP <-> AMP + L-Argininosuccinate + PPi  (cytosol)
   Genes: peg_55

5. N-(L-Argininosuccinate) arginie-lyase, EC 4.3.2.1
   L-Argininosuccinate <-> L-Arginine + Fumarate  (cytosol)
   Genes: peg_56

6. L-Aspartate ammonia-lyase, EC 3.5.1.38, 4.3.1.1
   L-Aspartate <-> Fumarate + NH3  (cytosol)
   Genes: GAP

Genes: peg_56, peg_35, GAP, peg_55

Subsystem: Alanine, aspartate and glutamate metabolism